AGORA2 Streptococcus agalactiae GB00901: NAD metabolism
Organism: Streptococcus agalactiae GB00901
14 reactions and 17 genes.

- ATP + NAD+ -> ADP + H+ + NADP+ in the cytosol. NAD Kinase (EC 2.7.1.23), encoded by SAG0353_RS121755.
- dTTP + NAD+ -> dTDP + H+ + NADP+ in the cytosol. NAD kinase (dTTP) (EC 2.7.1.23), encoded by SAG0353_RS121755.
- ATP + H+ + NMN -> NAD+ + Diphosphate in the cytosol. nicotinamide-nucleotide adenylyltransferase (EC 2.7.7.1, 2.7.7.18), encoded by SAG0353_RS121475.
- ADP + H+ + NMN -> ATP + N-Ribosylnicotinamide in the cytosol. NMN phosphatase (EC 3.1.3.2), encoded by SAG0353_RS111805.
- phosphate + N-Ribosylnicotinamide <-> H+ + Nicotinamide + alpha-D-Ribose 1-phosphate in the cytosol. Purine-Nucleoside Phosphorylase (EC 2.4.2.-, 2.4.2.1), encoded by (SAG0353_RS113635 or SAG0353_RS113645) or SAG0353_RS113645 or (WP_000173380.1 or deoD or WP_001866071.1).
- H2O + Nicotinamide -> Nicotinate + Ammonium in the cytosol. nicotinamidase (EC 3.5.1.19), encoded by SAG0353_RS121415.
- H+ + Nicotinate + 5-Phospho-alpha-D-ribose 1-diphosphate -> Nicotinate D-ribonucleotide + Diphosphate in the cytosol. NAPRTase (EC 2.4.2.11), encoded by SAG0353_RS114015 or QOR44_RS01680.
- ATP + H+ + Nicotinate D-ribonucleotide -> Deamino-NAD+ + Diphosphate in the cytosol. Nicotinate-Nucleotide Adenylyltransferase (EC 2.7.7.1, 2.7.7.18), encoded by 1154944.3.137_4.peg.
- ATP + Deamino-NAD+ + Ammonium -> AMP + H+ + NAD+ + Diphosphate in the cytosol. NAD synthase (nh3) (EC 6.3.1.5, 6.3.5.1), encoded by 1154944.3.1694.peg.
- ATP + Deamino-NAD+ + L-glutamine + H2O -> AMP + L-glutamate + H+ + NAD+ + Diphosphate in the cytosol. NAD Synthase (Glutamine-Hydrolysing) (EC 6.3.5.1), encoded by WP_001042250.1.
- 5,6-Dimethylbenzimidazole + Nicotinate D-ribonucleotide -> N1-(5-Phospho-alpha-D-ribosyl)-5,6-dimethylbenzimidazole + H+ + Nicotinate in the cytosol. Nicotinate-nucleotide dimethylbenzimidazole phosphoribosyltransferase (EC 2.4.2.21), no gene assigned.
- H+ + Nicotinate + alpha-D-Ribose 1-phosphate <-> Nicotinate D-ribonucleoside + phosphate in the cytosol. nucleotide phosphatase (EC 2.4.2.1), encoded by (SAG0353_RS113645 or SAG0353_RS113635) or (deoD or WP_000173380.1 or WP_001866071.1).
- H2O + Nicotinate D-ribonucleotide -> Nicotinate D-ribonucleoside + phosphate in the cytosol. Nicotinate D-Ribonucleotide Phosphohydrolase (EC 3.1.3.-, 3.1.3.5), encoded by SAG0353_RS115195.
- Hydrogen peroxide + H+ + NADH -> 2 H2O + NAD+ in the cytosol. NADH peroxidase, encoded by (SAG0353_RS113920 or SAG0353_RS116935) or (SAG0353_RS116935 or SAG0353_RS113920).

Genes: SAG0353_RS121755, 1154944.3.1694.peg, WP_001042250.1, SAG0353_RS114015, QOR44_RS01680, SAG0353_RS121475, SAG0353_RS111805, SAG0353_RS121415, 1154944.3.137_4.peg, SAG0353_RS113645, SAG0353_RS113635, deoD, WP_000173380.1, WP_001866071.1, SAG0353_RS113920, SAG0353_RS116935, SAG0353_RS115195